# Cardiolipin Biosynthesis CL(i-16:0/17:0/19:0/24:0) (SMP0317940)

Organism: Mus musculus
Category: Metabolite Pathway / Metabolic

## Description
Cardiolipin (CL) is an important component of the inner mitochondrial membrane where it constitutes about 20% of the total lipid composition. It is essential for the optimal function of numerous enzymes that are involved in mitochondrial energy metabolism (Wikipedia). Cardiolipin biosynthesis occurs mainly in the mitochondria, but there also exists an alternative synthesis route for CDP-diacylglycerol that takes place in the endoplasmic reticulum. This second route may supplement this pathway. All membrane-localized enzymes are coloured dark green in the image. First, dihydroxyacetone phosphate (or glycerone phosphate) from glycolysis is used by the cytosolic enzyme glycerol-3-phosphate dehydrogenase [NAD(+)] to synthesize sn-glycerol 3-phosphate. Second, the mitochondrial outer membrane enzyme glycerol-3-phosphate acyltransferase esterifies an acyl-group to the sn-1 position of sn-glycerol 3-phosphate to form 1-acyl-sn-glycerol 3-phosphate (lysophosphatidic acid or LPA). Third, the enzyme 1-acyl-sn-glycerol-3-phosphate acyltransferase converts LPA into phosphatidic acid (PA or 1,2-diacyl-sn-glycerol 3-phosphate) by esterifying an acyl-group to the sn-2 position of the glycerol backbone. PA is then transferred to the inner mitochondrial membrane to continue cardiolipin synthesis. Fourth, magnesium-dependent phosphatidate cytidylyltransferase catalyzes the conversion of PA into CDP-diacylglycerol. Fifth, CDP-diacylglycerol--glycerol-3-phosphate 3-phosphatidyltransferase synthesizes phosphatidylglycerophosphate (PGP). Sixth, phosphatidylglycerophosphatase and protein-tyrosine phosphatase dephosphorylates PGP to form phosphatidylglycerol (PG). Last, cardiolipin synthase catalyzes the synthesis of cardiolipin by transferring a phosphatidyl group from a second CDP-diacylglycerol to PG. It requires a divalent metal cation cofactor.

## Proteins
Glycerol-3-phosphate dehydrogenase [NAD(+)], cytoplasmic (Gpd1, P13707); Glycerol-3-phosphate dehydrogenase [NAD(+)], cytoplasmic (Gpd1, Q5DTS5); 1-Acyl-sn-glycerol-3-phosphate acyltransferase epsilon (Agpat5, Q9D1E8); 1-acyl-sn-glycerol-3-phosphate acyltransferase epsilon (Agpat5, Q8CGN6); Phosphatidate cytidylyltransferase 2 (Cds2, Q99L43); Phosphatidate cytidylyltransferase 2 (Cds2, Q6NSU1); CDP-diacylglycerol--glycerol-3-phosphate 3-phosphatidyltransferase, mitochondrial (Pgs1, Q8BHF7); CDP-diacylglycerol--glycerol-3-phosphate 3-phosphatidyltransferase, mitochondrial (Pgs1, Q8R4R7); Phosphatidylglycerophosphatase and protein-tyrosine phosphatase 1 (Ptpmt1, Q66GT5); Phosphatidylglycerophosphatase and protein-tyrosine phosphatase 1 (Ptpmt1, Q9D622); Glycerol-3-phosphate acyltransferase; Cardiolipin synthase

## Genes in the diagram
Gpam, Crls1

## Metabolites
Coenzyme A; Cytidine monophosphate; Cytidine triphosphate; Dihydroxyacetone phosphate; Glycerol 3-phosphate; Heptadecanoyl-CoA; Hydrogen Ion; Isohexadecanoyl-CoA; NAD; NADH; PG(16:0/16:0); Phosphate; Pyrophosphate; Water

## Reactions among these elements
1. Dihydroxyacetone phosphate + NADH => Glycerol 3-phosphate + NAD; enzyme: Glycerol-3-phosphate dehydrogenase [NAD(+)], cytoplasmic (Gpd1)

## References
PMID 3027100, PMID 3755721, PMID 3015943, PMID 1721057, PMID 16682971, PMID 16141072